One subsystem of AGORA2 Bifidobacterium breve DPC 6330, a genome-scale metabolic model of Bifidobacterium breve DPC 6330, version 2.01: 8 reactions and 11 genes.

1. 2,2-iminodipropanoate:NAD+ oxidoreductase (L-alanine-forming)
   Alanopine + Water + Nicotinamide adenine dinucleotide <=> L-alanine + proton + Nicotinamide adenine dinucleotide - reduced + Pyruvate  (cytosol)
   Genes: WP_019728134.1

2. 2,3-diaminopropanoate ammonia-lyase
   2,3-diaminopropionate + Water <=> 2 Ammonium + Pyruvate  (cytosol)
   Genes: WP_003832998.1

3. N-(D-1-carboxyethyl)-beta-alanine:NAD+ oxidoreductase(beta-alanine-forming)
   beta-Alanopine + Water + Nicotinamide adenine dinucleotide <=> beta-alanine + proton + Nicotinamide adenine dinucleotide - reduced + Pyruvate  (cytosol)
   Genes: ISE_RS0100135

4. N-Acetyl-beta-alanine amidohydrolase
   Water + N-Acetyl-beta-alanine <=> Acetate + beta-alanine  (cytosol)
   Genes: ISE_RS0102125 or WP_016462738.1

5. Aminobutyraldehyde Dehydrogenase, EC 1.2.1.-, 1.2.1.19, 1.2.1.3
   4-Aminobutanal + Water + Nicotinamide adenine dinucleotide => 4-Aminobutanoate + 2 proton + Nicotinamide adenine dinucleotide - reduced  (cytosol)
   Genes: (WP_019727907.1 or ISE_RS0106750) or (ISE_RS0104580 or WP_014483315.1)

6. 4-Aminobutyraldehyde:nad[c]+ oxidoreductase, EC 1.2.1.3
   4-Aminobutanal + Water + Nicotinamide adenine dinucleotide phosphate <=> 4-Aminobutanoate + 2 proton + Nicotinamide adenine dinucleotide phosphate - reduced  (cytosol)
   Genes: ISE_RS0106750 or WP_019727907.1

7. beta-Alanyl-CoA cmmonia-lyase
   beta-Alanyl-CoA <=> proton + Ammonium + acryloyl-CoA(4-)  (cytosol)
   Genes: ISE_RS0107360 or WP_003828810.1

8. Beta-Aminopropion Aldehyde:NAD+ Oxidoreductase
   beta-Aminopropion aldehyde + Water + Nicotinamide adenine dinucleotide => beta-alanine + 2 proton + Nicotinamide adenine dinucleotide - reduced  (cytosol)
   Genes: WP_019727907.1 or ISE_RS0106750

Subsystem: Beta-alanine metabolism